# Lysosome - Actinoplanes sp. SE50/110
KEGG pathway ase04142
Organism: Actinoplanes sp. SE50/110 (Prokaryotes > Bacteria > Actinomycetota > Actinoplanes)
Projected from a reference pathway through KEGG orthologs, so not all of it need apply to this organism.
Class: Cellular Processes > Transport and catabolism

Lysosomes are membrane-delimited organelles in animal cells serving as the cell's main digestive compartment to which all sorts of macromolecules are delivered for degradation. They contain more than 40 hydrolases in an acidic environment (pH of about 5). After synthesis in the ER, lysosomal enzymes are decorated with mannose-6-phosphate residues, which are recognized by mannose-6-phosphate receptors in the trans-Golgi network. They are packaged into clathrin-coated vesicles and are transported to late endosomes. Substances for digestion are acquired by the lysosomes via a series of processes including endocytosis, phagocytosis, and autophagy.

## Genes
ACPL_1035: glucosylceramidase [K01201; EC 3.2.1.45]
ACPL_1036: glucosylceramidase [K01201; EC 3.2.1.45]
gba (ACPL_2610): glucosylceramidase [K01201; EC 3.2.1.45]
hexA (ACPL_1243): beta-hexosaminidase [K12373; EC 3.2.1.52]
hexA (ACPL_4973): beta-hexosaminidase [K12373; EC 3.2.1.52]
nahA (ACPL_6508): beta-hexosaminidase [K12373; EC 3.2.1.52]
manB (ACPL_2945): beta-mannosidase [K01192; EC 3.2.1.25]
manB (ACPL_3873): beta-mannosidase [K01192; EC 3.2.1.25]
ACPL_2486: hypothetical protein [K13444; EC 1.8.3.7]
